Pathway: Metabolic pathways - Escherichia coli O18:K1 PMV-1 (ExPEC) (part 2 of 10)
KEGG pathway ecoi01100
Organism: Escherichia coli O18:K1 PMV-1 (ExPEC) (Prokaryotes > Bacteria > Enterobacteria > Escherichia)
Genes are placed on KEGG's reference pathway by orthology. The organism may not use every step.

De novo purine biosynthesis, PRPP + glutamine => IMP (module M00048, complete in this genome):
8. 1-(5-Phospho-D-ribosyl)-5-amino-4-imidazolecarboxylate <=> 1-(5'-Phosphoribosyl)-5-amino-4-(N-succinocarboxamide)-imidazole. ATP + 1-(5-Phospho-D-ribosyl)-5-amino-4-imidazolecarboxylate + L-Aspartate <=> ADP + Orthophosphate + 1-(5'-Phosphoribosyl)-5-amino-4-(N-succinocarboxamide)-imidazole (R04591, EC 6.3.2.6). Catalysed by phosphoribosylaminoimidazole-succinocarboxamide synthase: purC (ECOPMV1_02668).
9. 1-(5'-Phosphoribosyl)-5-amino-4-(N-succinocarboxamide)-imidazole <=> 1-(5'-Phosphoribosyl)-5-amino-4-imidazolecarboxamide. 1-(5'-Phosphoribosyl)-5-amino-4-(N-succinocarboxamide)-imidazole <=> Fumarate + 1-(5'-Phosphoribosyl)-5-amino-4-imidazolecarboxamide (R04559, EC 4.3.2.2). Catalysed by adenylosuccinate lyase: purB (ECOPMV1_01210).
10. 1-(5'-Phosphoribosyl)-5-amino-4-imidazolecarboxamide <=> 1-(5'-Phosphoribosyl)-5-formamido-4-imidazolecarboxamide. 10-Formyltetrahydrofolate + 1-(5'-Phosphoribosyl)-5-amino-4-imidazolecarboxamide <=> Tetrahydrofolate + 1-(5'-Phosphoribosyl)-5-formamido-4-imidazolecarboxamide (R04560, EC 2.1.2.3). Catalysed by phosphoribosylaminoimidazolecarboxamide formyltransferase / IMP cyclohydrolase: purH (ECOPMV1_02781).
11. 1-(5'-Phosphoribosyl)-5-formamido-4-imidazolecarboxamide <=> IMP. IMP + H2O <=> 1-(5'-Phosphoribosyl)-5-formamido-4-imidazolecarboxamide (R01127, EC 3.5.4.10). Catalysed by phosphoribosylaminoimidazolecarboxamide formyltransferase / IMP cyclohydrolase: purH.

Pentose phosphate pathway (Pentose phosphate cycle) (module M00004, complete in this genome):
1. beta-D-Glucose 6-phosphate <=> D-Glucono-1,5-lactone 6-phosphate. beta-D-Glucose 6-phosphate + NADP+ <=> D-Glucono-1,5-lactone 6-phosphate + NADPH + H+ (R02736, EC 1.1.1.363, 1.1.1.49). Catalysed by glucose-6-phosphate 1-dehydrogenase: zwf (ECOPMV1_01945). Alternatively: beta-D-Glucose 6-phosphate + NAD+ <=> D-Glucono-1,5-lactone 6-phosphate + NADH + H+ (R10907, EC 1.1.1.363). Catalysed by glucose-6-phosphate 1-dehydrogenase: zwf.
2. D-Glucono-1,5-lactone 6-phosphate <=> 6-Phospho-D-gluconate. D-Glucono-1,5-lactone 6-phosphate + H2O <=> 6-Phospho-D-gluconate (R02035, EC 3.1.1.31). Catalysed by 6-phosphogluconolactonase: pgl (ECOPMV1_00770).
3. 6-Phospho-D-gluconate <=> D-Ribulose 5-phosphate. 6-Phospho-D-gluconate + NADP+ <=> D-Ribulose 5-phosphate + CO2 + NADPH + H+ (R01528, EC 1.1.1.44). Catalysed by 6-phosphogluconate dehydrogenase: gnd (ECOPMV1_02184). Alternatively: 6-Phospho-D-gluconate + NAD+ <=> D-Ribulose 5-phosphate + CO2 + NADH + H+ (R10221, EC 1.1.1.343). Catalysed by 6-phosphogluconate dehydrogenase: gnd.
4. D-Ribulose 5-phosphate <=> D-Xylulose 5-phosphate (R01529, EC 5.1.3.1). Catalysed by ribulose-phosphate 3-epimerase: rpe (ECOPMV1_03692).
5. From the product of step 3: D-Ribulose 5-phosphate <=> D-Ribose 5-phosphate. D-Ribose 5-phosphate <=> D-Ribulose 5-phosphate (R01056, EC 5.3.1.6). Catalysed by ribose 5-phosphate isomerase A: rpiA (ECOPMV1_03186); ribose 5-phosphate isomerase B: rpiB (ECOPMV1_04551).
6. D-Ribose 5-phosphate + D-Xylulose 5-phosphate <=> Sedoheptulose 7-phosphate + D-Glyceraldehyde 3-phosphate. Sedoheptulose 7-phosphate + D-Glyceraldehyde 3-phosphate <=> D-Ribose 5-phosphate + D-Xylulose 5-phosphate (R01641, EC 2.2.1.1). Catalysed by transketolase: tktB (ECOPMV1_02656), tktA_1 (ECOPMV1_03209), tktA_2 (ECOPMV1_04173).
7. Sedoheptulose 7-phosphate + D-Glyceraldehyde 3-phosphate <=> D-Erythrose 4-phosphate + D-Fructose 6-phosphate (R08575, EC 2.2.1.2). Catalysed by transaldolase: talB (ECOPMV1_00008), talA (ECOPMV1_02655).
8. D-Erythrose 4-phosphate + D-Xylulose 5-phosphate <=> D-Fructose 6-phosphate + D-Glyceraldehyde 3-phosphate. D-Fructose 6-phosphate + D-Glyceraldehyde 3-phosphate <=> D-Erythrose 4-phosphate + D-Xylulose 5-phosphate (R01067, EC 2.2.1.1). Catalysed by transketolase: tktB, tktA_1, tktA_2.
9. D-Fructose 6-phosphate <=> alpha-D-Glucose 6-phosphate. alpha-D-Glucose 6-phosphate <=> D-Fructose 6-phosphate (R13199, EC 5.3.1.9). Catalysed by glucose-6-phosphate isomerase: pgi (ECOPMV1_04406).
10. alpha-D-Glucose 6-phosphate <=> beta-D-Glucose 6-phosphate (R02739, EC 5.1.3.15, 5.3.1.9). Catalysed by glucose-6-phosphate 1-epimerase: yeaD (ECOPMV1_01877); glucose-6-phosphate isomerase: pgi.

Valine/isoleucine biosynthesis, pyruvate => valine / 2-oxobutanoate => isoleucine (module M00019, complete in this genome):
1. Pyruvate <=> (S)-2-Acetolactate. (S)-2-Acetolactate + CO2 <=> 2 Pyruvate (R00226, EC 2.2.1.6). Catalysed by acetolactate synthase I/II/III large subunit: ilvI (ECOPMV1_00081), ilvB (ECOPMV1_04015), ilvG (ECOPMV1_04104); acetolactate synthase I/III small subunit: ilvH (ECOPMV1_00082), ilvN (ECOPMV1_04014); acetolactate synthase II small subunit: ilvM (ECOPMV1_04105).
2. (S)-2-Acetolactate <=> 3-Hydroxy-3-methyl-2-oxobutanoic acid (R05071, EC 1.1.1.86). Catalysed by ketol-acid reductoisomerase: ilvC (ECOPMV1_04110).
3. 3-Hydroxy-3-methyl-2-oxobutanoic acid => (R)-2,3-Dihydroxy-3-methylbutanoate. (R)-2,3-Dihydroxy-3-methylbutanoate + NADP+ <=> 3-Hydroxy-3-methyl-2-oxobutanoic acid + NADPH + H+ (R04440, EC 1.1.1.86). Catalysed by ketol-acid reductoisomerase: ilvC.
- Alternative to steps 2-3: (S)-2-Acetolactate => (R)-2,3-Dihydroxy-3-methylbutanoate. (R)-2,3-Dihydroxy-3-methylbutanoate + NADP+ <=> (S)-2-Acetolactate + NADPH + H+ (R04439, EC 1.1.1.86). Catalysed by ketol-acid reductoisomerase: ilvC.
4. (R)-2,3-Dihydroxy-3-methylbutanoate <=> 3-Methyl-2-oxobutanoic acid. (R)-2,3-Dihydroxy-3-methylbutanoate <=> 3-Methyl-2-oxobutanoic acid + H2O (R04441, EC 4.2.1.9). Catalysed by dihydroxy-acid dehydratase: ilvD_2 (ECOPMV1_04107).
5. 3-Methyl-2-oxobutanoic acid <=> L-Valine. L-Valine + 2-Oxoglutarate <=> 3-Methyl-2-oxobutanoic acid + L-Glutamate (R01214, EC 2.6.1.42). Catalysed by branched-chain amino acid aminotransferase: ilvE (ECOPMV1_04106).
6. New starting compound: 2-Oxobutanoate <=> (S)-2-Aceto-2-hydroxybutanoate. Pyruvate + 2-Oxobutanoate <=> (S)-2-Aceto-2-hydroxybutanoate + CO2 (R08648, EC 2.2.1.6). Catalysed by acetolactate synthase I/II/III large subunit: ilvI, ilvB, ilvG; acetolactate synthase I/III small subunit: ilvH, ilvN; acetolactate synthase II small subunit: ilvM.
7. (S)-2-Aceto-2-hydroxybutanoate <=> (R)-3-Hydroxy-3-methyl-2-oxopentanoate (R05069, EC 1.1.1.86). Catalysed by ketol-acid reductoisomerase: ilvC.
8. (R)-3-Hydroxy-3-methyl-2-oxopentanoate => (R)-2,3-Dihydroxy-3-methylpentanoate. (R)-2,3-Dihydroxy-3-methylpentanoate + NADP+ <=> (R)-3-Hydroxy-3-methyl-2-oxopentanoate + NADPH + H+ (R05068, EC 1.1.1.86). Catalysed by ketol-acid reductoisomerase: ilvC.
9. (R)-2,3-Dihydroxy-3-methylpentanoate <=> (S)-3-Methyl-2-oxopentanoic acid. (R)-2,3-Dihydroxy-3-methylpentanoate <=> (S)-3-Methyl-2-oxopentanoic acid + H2O (R05070, EC 4.2.1.9). Catalysed by dihydroxy-acid dehydratase: ilvD_2.
10. (S)-3-Methyl-2-oxopentanoic acid <=> L-Isoleucine. L-Isoleucine + 2-Oxoglutarate <=> (S)-3-Methyl-2-oxopentanoic acid + L-Glutamate (R02199, EC 2.6.1.42). Catalysed by branched-chain amino acid aminotransferase: ilvE.

Heme biosynthesis, plants and bacteria, glutamate => heme (module M00121, complete in this genome):
1. L-Glutamate <=> L-Glutamyl-tRNA(Glu). tRNA(Glu) + L-Glutamate + ATP <=> L-Glutamyl-tRNA(Glu) + Diphosphate + AMP (R05578, EC 6.1.1.17). Catalysed by glutamyl-tRNA synthetase: gltX (ECOPMV1_02602).
2. L-Glutamyl-tRNA(Glu) <=> (S)-4-Amino-5-oxopentanoate. L-Glutamyl-tRNA(Glu) + NADPH + H+ <=> (S)-4-Amino-5-oxopentanoate + tRNA(Glu) + NADP+ (R04109, EC 1.2.1.70). Catalysed by glutamyl-tRNA reductase: hemA (ECOPMV1_01339).
3. (S)-4-Amino-5-oxopentanoate <=> 5-Aminolevulinate. 5-Aminolevulinate <=> (S)-4-Amino-5-oxopentanoate (R02272, EC 5.4.3.8). Catalysed by glutamate-1-semialdehyde 2,1-aminomutase: hemL (ECOPMV1_00160).
4. 5-Aminolevulinate <=> Porphobilinogen. 2 5-Aminolevulinate <=> Porphobilinogen + 2 H2O (R00036, EC 4.2.1.24). Catalysed by porphobilinogen synthase: hemB (ECOPMV1_00360).
5. Porphobilinogen <=> Hydroxymethylbilane. 4 Porphobilinogen + H2O <=> Hydroxymethylbilane + 4 Ammonia (R00084, EC 2.5.1.61). Catalysed by hydroxymethylbilane synthase: hemC (ECOPMV1_04141).
6. Hydroxymethylbilane <=> Uroporphyrinogen III. Hydroxymethylbilane <=> Uroporphyrinogen III + H2O (R03165, EC 4.2.1.75). Catalysed by uroporphyrinogen-III synthase: ECOPMV1_04140.
7. Uroporphyrinogen III <=> Coproporphyrinogen III. Uroporphyrinogen III <=> Coproporphyrinogen III + 4 CO2 (R03197, EC 4.1.1.37). Catalysed by uroporphyrinogen decarboxylase: hemE (ECOPMV1_02791).
8. Coproporphyrinogen III <=> Protoporphyrinogen IX. Coproporphyrinogen III + Oxygen <=> Protoporphyrinogen IX + 2 CO2 + 2 H2O (R03220, EC 1.3.3.3). Catalysed by coproporphyrinogen III oxidase: hemF (ECOPMV1_02636). Alternatively: Coproporphyrinogen III + 2 S-Adenosyl-L-methionine <=> Protoporphyrinogen IX + 2 CO2 + 2 L-Methionine + 2 5'-Deoxyadenosine (R06895, EC 1.3.98.3). Catalysed by oxygen-independent coproporphyrinogen III oxidase: hemN_3 (ECOPMV1_04229).
9. Protoporphyrinogen IX <=> Protoporphyrin. Protoporphyrinogen IX + 3 Quinone <=> Protoporphyrin + 3 Hydroquinone (R09489, EC 1.3.5.3). Catalysed by menaquinone-dependent protoporphyrinogen oxidase: hemG (ECOPMV1_04208).
10. Protoporphyrin <=> Heme. Protoporphyrin + Fe2+ <=> Heme + 2 H+ (R00310, EC 4.98.1.1). Catalysed by protoporphyrin/coproporphyrin ferrochelatase: hemH (ECOPMV1_00462).

Histidine biosynthesis, PRPP => histidine (module M00026, complete in this genome):
1. 5-Phospho-alpha-D-ribose 1-diphosphate <=> 1-(5-Phospho-D-ribosyl)-ATP. 1-(5-Phospho-D-ribosyl)-ATP + Diphosphate <=> ATP + 5-Phospho-alpha-D-ribose 1-diphosphate (R01071, EC 2.4.2.17). Catalysed by ATP phosphoribosyltransferase: hisG (ECOPMV1_02174).
2. 1-(5-Phospho-D-ribosyl)-ATP <=> Phosphoribosyl-AMP. 1-(5-Phospho-D-ribosyl)-ATP + H2O <=> Phosphoribosyl-AMP + Diphosphate (R04035, EC 3.6.1.31). Catalysed by phosphoribosyl-AMP cyclohydrolase / phosphoribosyl-ATP pyrophosphohydrolase: hisE (ECOPMV1_02181).
3. Phosphoribosyl-AMP <=> 5-(5-Phospho-D-ribosylaminoformimino)-1-(5-phosphoribosyl)-imidazole-4-carboxamide. Phosphoribosyl-AMP + H2O <=> 5-(5-Phospho-D-ribosylaminoformimino)-1-(5-phosphoribosyl)-imidazole-4-carboxamide (R04037, EC 3.5.4.19). Catalysed by phosphoribosyl-AMP cyclohydrolase / phosphoribosyl-ATP pyrophosphohydrolase: hisE.
4. 5-(5-Phospho-D-ribosylaminoformimino)-1-(5-phosphoribosyl)-imidazole-4-carboxamide <=> N-(5'-Phospho-D-1'-ribulosylformimino)-5-amino-1-(5''-phospho-D-ribosyl)-4-imidazolecarboxamide (R04640, EC 5.3.1.16). Catalysed by phosphoribosylformimino-5-aminoimidazole carboxamide ribotide isomerase: hisA (ECOPMV1_02179).
5. N-(5'-Phospho-D-1'-ribulosylformimino)-5-amino-1-(5''-phospho-D-ribosyl)-4-imidazolecarboxamide <=> D-erythro-1-(Imidazol-4-yl)glycerol 3-phosphate. N-(5'-Phospho-D-1'-ribulosylformimino)-5-amino-1-(5''-phospho-D-ribosyl)-4-imidazolecarboxamide + L-Glutamine <=> D-erythro-1-(Imidazol-4-yl)glycerol 3-phosphate + 1-(5'-Phosphoribosyl)-5-amino-4-imidazolecarboxamide + L-Glutamate (R04558, EC 4.3.2.10). Catalysed by imidazole glycerol-phosphate synthase subunit HisF: hisF (ECOPMV1_02180); imidazole glycerol-phosphate synthase subunit HisH: hisH (ECOPMV1_02178).
6. D-erythro-1-(Imidazol-4-yl)glycerol 3-phosphate <=> 3-(Imidazol-4-yl)-2-oxopropyl phosphate. D-erythro-1-(Imidazol-4-yl)glycerol 3-phosphate <=> 3-(Imidazol-4-yl)-2-oxopropyl phosphate + H2O (R03457, EC 4.2.1.19). Catalysed by imidazoleglycerol-phosphate dehydratase / histidinol-phosphatase: hisB (ECOPMV1_02177).
7. 3-(Imidazol-4-yl)-2-oxopropyl phosphate <=> L-Histidinol phosphate. L-Histidinol phosphate + 2-Oxoglutarate <=> 3-(Imidazol-4-yl)-2-oxopropyl phosphate + L-Glutamate (R03243, EC 2.6.1.9). Catalysed by histidinol-phosphate aminotransferase: hisC (ECOPMV1_02176).
8. L-Histidinol phosphate <=> L-Histidinol. L-Histidinol phosphate + H2O <=> L-Histidinol + Orthophosphate (R03013, EC 3.1.3.15). Catalysed by imidazoleglycerol-phosphate dehydratase / histidinol-phosphatase: hisB.
9. L-Histidinol <=> L-Histidinal. L-Histidinol + NAD+ <=> L-Histidinal + NADH + H+ (R03012, EC 1.1.1.23). Catalysed by histidinol dehydrogenase: hisD (ECOPMV1_02175).
10. L-Histidinal <=> L-Histidine. L-Histidinal + H2O + NAD+ <=> L-Histidine + NADH + H+ (R01163, EC 1.1.1.23). Catalysed by histidinol dehydrogenase: hisD.

KDO2-lipid A biosynthesis, Raetz pathway, LpxL-LpxM type (module M00060, complete in this genome):
1. UDP-N-acetyl-alpha-D-glucosamine <=> UDP-3-O-(3-hydroxytetradecanoyl)-N-acetylglucosamine. (3R)-3-Hydroxytetradecanoyl-[acyl-carrier protein] + UDP-N-acetyl-alpha-D-glucosamine <=> Acyl-carrier protein + UDP-3-O-(3-hydroxytetradecanoyl)-N-acetylglucosamine (R04567, EC 2.3.1.129). Catalysed by UDP-N-acetylglucosamine acyltransferase: lpxA (ECOPMV1_00187).
2. UDP-3-O-(3-hydroxytetradecanoyl)-N-acetylglucosamine <=> UDP-3-O-(3-hydroxytetradecanoyl)-D-glucosamine. UDP-3-O-(3-hydroxytetradecanoyl)-N-acetylglucosamine + H2O <=> UDP-3-O-(3-hydroxytetradecanoyl)-D-glucosamine + Acetate (R04587, EC 3.5.1.108). Catalysed by UDP-3-O-[3-hydroxymyristoyl] N-acetylglucosamine deacetylase: lpxC (ECOPMV1_00099).
3. UDP-3-O-(3-hydroxytetradecanoyl)-D-glucosamine <=> UDP-2,3-bis(3-hydroxytetradecanoyl)glucosamine. UDP-3-O-(3-hydroxytetradecanoyl)-D-glucosamine + (3R)-3-Hydroxytetradecanoyl-[acyl-carrier protein] <=> UDP-2,3-bis(3-hydroxytetradecanoyl)glucosamine + Acyl-carrier protein (R04550, EC 2.3.1.191). Catalysed by UDP-3-O-[3-hydroxymyristoyl] glucosamine N-acyltransferase: lpxD (ECOPMV1_00185).
4. UDP-2,3-bis(3-hydroxytetradecanoyl)glucosamine <=> Lipid X. UDP-2,3-bis(3-hydroxytetradecanoyl)glucosamine + H2O <=> UMP + Lipid X (R04549, EC 3.6.1.54). Catalysed by UDP-2,3-diacylglucosamine hydrolase: lpxH (ECOPMV1_00513).
5. UDP-2,3-bis(3-hydroxytetradecanoyl)glucosamine + Lipid X <=> Lipid A disaccharide. UDP-2,3-bis(3-hydroxytetradecanoyl)glucosamine + Lipid X <=> UDP + Lipid A disaccharide (R04606, EC 2.4.1.182). Catalysed by lipid-A-disaccharide synthase: lpxB (ECOPMV1_00188).
6. Lipid A disaccharide <=> 2,3,2'3'-Tetrakis(3-hydroxytetradecanoyl)-D-glucosaminyl-1,6-beta-D-glucosamine 1,4'-bisphosphate. ATP + Lipid A disaccharide <=> ADP + 2,3,2'3'-Tetrakis(3-hydroxytetradecanoyl)-D-glucosaminyl-1,6-beta-D-glucosamine 1,4'-bisphosphate (R04657, EC 2.7.1.130). Catalysed by tetraacyldisaccharide 4'-kinase: lpxK (ECOPMV1_00952).
7. 2,3,2'3'-Tetrakis(3-hydroxytetradecanoyl)-D-glucosaminyl-1,6-beta-D-glucosamine 1,4'-bisphosphate <=> 3-Deoxy-D-manno-octulosonyl-lipid IV(A). 2,3,2'3'-Tetrakis(3-hydroxytetradecanoyl)-D-glucosaminyl-1,6-beta-D-glucosamine 1,4'-bisphosphate + CMP-3-deoxy-D-manno-octulosonate <=> 3-Deoxy-D-manno-octulosonyl-lipid IV(A) + CMP (R04658, EC 2.4.99.12). Catalysed by 3-deoxy-D-manno-octulosonic-acid transferase: waaA (ECOPMV1_03967).
8. 3-Deoxy-D-manno-octulosonyl-lipid IV(A) <=> KDO2-lipid IVA. 3-Deoxy-D-manno-octulosonyl-lipid IV(A) + CMP-3-deoxy-D-manno-octulosonate <=> KDO2-lipid IVA + CMP (R05074, EC 2.4.99.13). Catalysed by 3-deoxy-D-manno-octulosonic-acid transferase: waaA.
9. KDO2-lipid IVA <=> Lauroyl-KDO2-lipid IV(A). Dodecanoyl-[acyl-carrier protein] + KDO2-lipid IVA <=> Lauroyl-KDO2-lipid IV(A) + Acyl-carrier protein (R05146, EC 2.3.1.241). Catalysed by Kdo2-lipid IVA lauroyltransferase/acyltransferase: htrB_1 (ECOPMV1_01132).
10. Lauroyl-KDO2-lipid IV(A) <=> KDO2-lipid A. Tetradecanoyl-[acp] + Lauroyl-KDO2-lipid IV(A) <=> KDO2-lipid A + Acyl-carrier protein (R05075, EC 2.3.1.243). Catalysed by lauroyl-Kdo2-lipid IVA myristoyltransferase: msbB (ECOPMV1_01948).

Glycolysis (Embden-Meyerhof pathway), glucose => pyruvate (module M00001, complete in this genome):
1. alpha-D-Glucose <=> alpha-D-Glucose 6-phosphate. ATP + alpha-D-Glucose <=> ADP + alpha-D-Glucose 6-phosphate (R01786, EC 2.7.1.2). Catalysed by glucokinase: glk (ECOPMV1_02592).
2. alpha-D-Glucose 6-phosphate <=> D-Fructose 6-phosphate. Reaction R13199 (pgi), as in step 9 of module M00004.
3. D-Fructose 6-phosphate <=> D-Fructose 1,6-bisphosphate. ATP + D-Fructose 6-phosphate <=> ADP + D-Fructose 1,6-bisphosphate (R00756, EC 2.7.1.11). Catalysed by 6-phosphofructokinase 1: pfkA (ECOPMV1_04315); 6-phosphofructokinase 2: pfkB (ECOPMV1_01822).
4. D-Fructose 1,6-bisphosphate <=> Glycerone phosphate + D-Glyceraldehyde 3-phosphate (R01068, EC 4.1.2.13). Catalysed by fructose-bisphosphate aldolase, class II: fbaA_2 (ECOPMV1_03194), fbaA_3 (ECOPMV1_03992), kbaY_4 (ECOPMV1_03993); fructose-bisphosphate aldolase, class I: fbaB (ECOPMV1_02255).
5. Glycerone phosphate <=> D-Glyceraldehyde 3-phosphate. D-Glyceraldehyde 3-phosphate <=> Glycerone phosphate (R01015, EC 5.3.1.1). Catalysed by triosephosphate isomerase (TIM): tpiA (ECOPMV1_04318).
6. D-Glyceraldehyde 3-phosphate <=> 3-Phospho-D-glyceroyl phosphate. D-Glyceraldehyde 3-phosphate + Orthophosphate + NAD+ <=> 3-Phospho-D-glyceroyl phosphate + NADH + H+ (R01061, EC 1.2.1.12). Catalysed by glyceraldehyde 3-phosphate dehydrogenase (phosphorylating): gap (ECOPMV1_01564), gapA (ECOPMV1_01876).
7. 3-Phospho-D-glyceroyl phosphate <=> 3-Phospho-D-glycerate. ATP + 3-Phospho-D-glycerate <=> ADP + 3-Phospho-D-glyceroyl phosphate (R01512, EC 2.7.2.3). Catalysed by phosphoglycerate kinase: pgk (ECOPMV1_03195).
8. 3-Phospho-D-glycerate <=> 2-Phospho-D-glycerate. 2-Phospho-D-glycerate <=> 3-Phospho-D-glycerate (R01518, EC 5.4.2.11, 5.4.2.12). Catalysed by 2,3-bisphosphoglycerate-dependent phosphoglycerate mutase: gpmA (ECOPMV1_00758); 2,3-bisphosphoglycerate-independent phosphoglycerate mutase: gpmI (ECOPMV1_03948); 2,3-bisphosphoglycerate-dependent phosphoglycerate mutase: cobC_2 (ECOPMV1_04857).
9. 2-Phospho-D-glycerate <=> Phosphoenolpyruvate. 2-Phospho-D-glycerate <=> Phosphoenolpyruvate + H2O (R00658, EC 4.2.1.11). Catalysed by enolase 1/2/3: eno (ECOPMV1_03035).
10. Phosphoenolpyruvate <=> Pyruvate. ATP + Pyruvate <=> ADP + Phosphoenolpyruvate (R00200, EC 2.7.1.40). Catalysed by pyruvate kinase: pykF_1 (ECOPMV1_01772), pykA (ECOPMV1_01947).

Lysine biosynthesis, succinyl-DAP pathway, aspartate => lysine (module M00016, complete in this genome):
1. L-Aspartate <=> 4-Phospho-L-aspartate. ATP + L-Aspartate <=> ADP + 4-Phospho-L-aspartate (R00480, EC 2.7.2.4). Catalysed by aspartate kinase: lysC (ECOPMV1_04404); bifunctional aspartokinase / homoserine dehydrogenase 1: thrA (ECOPMV1_00002); bifunctional aspartokinase / homoserine dehydrogenase 2: metL (ECOPMV1_04339).
2. 4-Phospho-L-aspartate <=> L-Aspartate 4-semialdehyde. L-Aspartate 4-semialdehyde + Orthophosphate + NADP+ <=> 4-Phospho-L-aspartate + NADPH + H+ (R02291, EC 1.2.1.11). Catalysed by aspartate-semialdehyde dehydrogenase: asd (ECOPMV1_03749).
3. L-Aspartate 4-semialdehyde <=> (2S,4S)-4-Hydroxy-2,3,4,5-tetrahydrodipicolinate. L-Aspartate 4-semialdehyde + Pyruvate <=> (2S,4S)-4-Hydroxy-2,3,4,5-tetrahydrodipicolinate + H2O (R10147, EC 4.3.3.7). Catalysed by 4-hydroxy-tetrahydrodipicolinate synthase: dapA_1 (ECOPMV1_00691), dapA_2 (ECOPMV1_02671), dapA_3 (ECOPMV1_03780).
4. (2S,4S)-4-Hydroxy-2,3,4,5-tetrahydrodipicolinate <=> 2,3,4,5-Tetrahydrodipicolinate. 2,3,4,5-Tetrahydrodipicolinate + NAD+ + H2O <=> (2S,4S)-4-Hydroxy-2,3,4,5-tetrahydrodipicolinate + NADH + H+ (R04198, EC 1.17.1.8). Catalysed by 4-hydroxy-tetrahydrodipicolinate reductase: dapB (ECOPMV1_00030). Alternatively: 2,3,4,5-Tetrahydrodipicolinate + NADP+ + H2O <=> (2S,4S)-4-Hydroxy-2,3,4,5-tetrahydrodipicolinate + NADPH + H+ (R04199, EC 1.17.1.8). Catalysed by 4-hydroxy-tetrahydrodipicolinate reductase: dapB.
5. 2,3,4,5-Tetrahydrodipicolinate <=> N-Succinyl-2-L-amino-6-oxoheptanedioate. Succinyl-CoA + 2,3,4,5-Tetrahydrodipicolinate + H2O <=> CoA + N-Succinyl-2-L-amino-6-oxoheptanedioate (R04365, EC 2.3.1.117). Catalysed by 2,3,4,5-tetrahydropyridine-2,6-dicarboxylate N-succinyltransferase: dapD (ECOPMV1_00170).
6. N-Succinyl-2-L-amino-6-oxoheptanedioate <=> N-Succinyl-LL-2,6-diaminoheptanedioate. N-Succinyl-LL-2,6-diaminoheptanedioate + 2-Oxoglutarate <=> N-Succinyl-2-L-amino-6-oxoheptanedioate + L-Glutamate (R04475, EC 2.6.1.17). Catalysed by acetylornithine/N-succinyldiaminopimelate aminotransferase: argD (ECOPMV1_03671).
7. N-Succinyl-LL-2,6-diaminoheptanedioate <=> LL-2,6-Diaminoheptanedioate. N-Succinyl-LL-2,6-diaminoheptanedioate + H2O <=> Succinate + LL-2,6-Diaminoheptanedioate (R02734, EC 3.5.1.18). Catalysed by succinyl-diaminopimelate desuccinylase: dapE (ECOPMV1_02663).
8. LL-2,6-Diaminoheptanedioate <=> meso-2,6-Diaminoheptanedioate (R02735, EC 5.1.1.7). Catalysed by diaminopimelate epimerase: dapF (ECOPMV1_04147).
9. meso-2,6-Diaminoheptanedioate <=> L-Lysine. meso-2,6-Diaminoheptanedioate <=> L-Lysine + CO2 (R00451, EC 4.1.1.20). Catalysed by diaminopimelate decarboxylase: lysA (ECOPMV1_03128).

Methionine biosynthesis, aspartate => homoserine => methionine (module M00017, complete in this genome):
1. L-Aspartate <=> 4-Phospho-L-aspartate. Reaction R00480 (lysC, thrA, metL), as in step 1 of module M00016.
2. 4-Phospho-L-aspartate <=> L-Aspartate 4-semialdehyde. Reaction R02291 (asd), as in step 2 of module M00016.
3. L-Aspartate 4-semialdehyde <=> L-Homoserine. L-Homoserine + NAD+ <=> L-Aspartate 4-semialdehyde + NADH + H+ (R01773, EC 1.1.1.3). Catalysed by bifunctional aspartokinase / homoserine dehydrogenase 1: thrA; bifunctional aspartokinase / homoserine dehydrogenase 2: metL. Alternatively: L-Homoserine + NADP+ <=> L-Aspartate 4-semialdehyde + NADPH + H+ (R01775, EC 1.1.1.3). Catalysed by bifunctional aspartokinase / homoserine dehydrogenase 1: thrA; bifunctional aspartokinase / homoserine dehydrogenase 2: metL.
4. L-Homoserine <=> O-Succinyl-L-homoserine. Succinyl-CoA + L-Homoserine <=> CoA + O-Succinyl-L-homoserine (R01777, EC 2.3.1.46). Catalysed by homoserine O-succinyltransferase/O-acetyltransferase: metA (ECOPMV1_04385).
5. O-Succinyl-L-homoserine <=> L-Cystathionine. O-Succinyl-L-homoserine + L-Cysteine <=> L-Cystathionine + Succinate (R03260, EC 2.5.1.48). Catalysed by cystathionine gamma-synthase: metB (ECOPMV1_04338).
6. From the product of step 3: L-Homoserine <=> O-Phospho-L-homoserine. ATP + L-Homoserine <=> ADP + O-Phospho-L-homoserine (R01771, EC 2.7.1.39). Catalysed by homoserine kinase: thrB (ECOPMV1_00003).
7. O-Phospho-L-homoserine <=> L-Cystathionine. Reaction R13363. No gene is listed for this step.
8. L-Cystathionine <=> L-Homocysteine. L-Cystathionine + H2O <=> L-Homocysteine + Ammonia + Pyruvate (R01286, EC 4.4.1.13). Catalysed by cysteine-S-conjugate beta-lyase: metC (ECOPMV1_03310); cysteine-S-conjugate beta-lyase: patB (ECOPMV1_01057), malY_1 (ECOPMV1_01717), malY_3 (ECOPMV1_03101).
9. L-Homocysteine <=> L-Methionine. 5-Methyltetrahydrofolate + L-Homocysteine <=> Tetrahydrofolate + L-Methionine (R00946, EC 2.1.1.13). Catalysed by 5-methyltetrahydrofolate--homocysteine methyltransferase: metH (ECOPMV1_04390). Alternatively: 5-Methyltetrahydropteroyltri-L-glutamate + L-Homocysteine <=> Tetrahydropteroyltri-L-glutamate + L-Methionine (R04405, EC 2.1.1.14). Catalysed by 5-methyltetrahydropteroyltriglutamate--homocysteine methyltransferase: metE (ECOPMV1_04167).

Pimeloyl-ACP biosynthesis, BioC-BioH pathway, malonyl-ACP => pimeloyl-ACP (module M00572, complete in this genome):
1. Malonyl-[acyl-carrier protein] <=> Malonyl-[acp] methyl ester. S-Adenosyl-L-methionine + Malonyl-[acyl-carrier protein] <=> S-Adenosyl-L-homocysteine + Malonyl-[acp] methyl ester (R09543, EC 2.1.1.197). Catalysed by malonyl-CoA O-methyltransferase: bioC (ECOPMV1_00780).
2. Malonyl-[acp] methyl ester <=> 3-Ketoglutaryl-[acp] methyl ester. Malonyl-[acp] methyl ester + Malonyl-[acyl-carrier protein] <=> 3-Ketoglutaryl-[acp] methyl ester + CO2 + Acyl-carrier protein (R10115, EC 2.3.1.179, 2.3.1.41). Catalysed by 3-oxoacyl-[acyl-carrier-protein] synthase I: fabB; 3-oxoacyl-[acyl-carrier-protein] synthase II: fabF.
3. 3-Ketoglutaryl-[acp] methyl ester <=> 3-Hydroxyglutaryl-[acp] methyl ester. 3-Ketoglutaryl-[acp] methyl ester + NADPH + H+ <=> 3-Hydroxyglutaryl-[acp] methyl ester + NADP+ (R10116, EC 1.1.1.100). Catalysed by 3-oxoacyl-[acyl-carrier protein] reductase: fabG_1.
4. 3-Hydroxyglutaryl-[acp] methyl ester <=> Enoylglutaryl-[acp] methyl ester. 3-Hydroxyglutaryl-[acp] methyl ester <=> Enoylglutaryl-[acp] methyl ester + H2O (R10117, EC 4.2.1.59). Catalysed by 3-hydroxyacyl-[acyl-carrier-protein] dehydratase: fabZ.
5. Enoylglutaryl-[acp] methyl ester <=> Glutaryl-[acp] methyl ester. Enoylglutaryl-[acp] methyl ester + NADPH + H+ <=> Glutaryl-[acp] methyl ester + NADP+ (R10118, EC 1.3.1.10). Catalysed by enoyl-[acyl-carrier protein] reductase I: fabI.
6. Glutaryl-[acp] methyl ester <=> 3-Ketopimeloyl-[acp] methyl ester. Glutaryl-[acp] methyl ester + Malonyl-[acyl-carrier protein] <=> 3-Ketopimeloyl-[acp] methyl ester + CO2 + Acyl-carrier protein (R10119, EC 2.3.1.179, 2.3.1.41). Catalysed by 3-oxoacyl-[acyl-carrier-protein] synthase I: fabB; 3-oxoacyl-[acyl-carrier-protein] synthase II: fabF.
7. 3-Ketopimeloyl-[acp] methyl ester <=> 3-Hydroxypimeloyl-[acp] methyl ester. 3-Ketopimeloyl-[acp] methyl ester + NADPH + H+ <=> 3-Hydroxypimeloyl-[acp] methyl ester + NADP+ (R10120, EC 1.1.1.100). Catalysed by 3-oxoacyl-[acyl-carrier protein] reductase: fabG_1.
8. 3-Hydroxypimeloyl-[acp] methyl ester <=> Enoylpimeloyl-[acp] methyl ester. 3-Hydroxypimeloyl-[acp] methyl ester <=> Enoylpimeloyl-[acp] methyl ester + H2O (R10121, EC 4.2.1.59). Catalysed by 3-hydroxyacyl-[acyl-carrier-protein] dehydratase: fabZ.
9. Enoylpimeloyl-[acp] methyl ester <=> Pimeloyl-[acyl-carrier protein] methyl ester. Enoylpimeloyl-[acp] methyl ester + NADPH + H+ <=> Pimeloyl-[acyl-carrier protein] methyl ester + NADP+ (R10122, EC 1.3.1.10). Catalysed by enoyl-[acyl-carrier protein] reductase I: fabI.
10. Pimeloyl-[acyl-carrier protein] methyl ester <=> Pimeloyl-[acyl-carrier protein]. Pimeloyl-[acyl-carrier protein] methyl ester + H2O <=> Pimeloyl-[acyl-carrier protein] + Methanol (R09725, EC 3.1.1.85). Catalysed by pimeloyl-[acyl-carrier protein] methyl ester esterase: bioH (ECOPMV1_03719).

Riboflavin biosynthesis, plants and bacteria, GTP => riboflavin/FMN/FAD (module M00125, complete in this genome):
1. GTP <=> 2,5-Diamino-6-(5-phospho-D-ribosylamino)pyrimidin-4(3H)-one. GTP + 4 H2O <=> Formate + 2,5-Diamino-6-(5-phospho-D-ribosylamino)pyrimidin-4(3H)-one + 2 Orthophosphate (R00425, EC 3.5.4.25). Catalysed by GTP cyclohydrolase II: ribA (ECOPMV1_01475).
2. 2,5-Diamino-6-(5-phospho-D-ribosylamino)pyrimidin-4(3H)-one <=> 5-Amino-6-(5'-phosphoribosylamino)uracil. 2,5-Diamino-6-(5-phospho-D-ribosylamino)pyrimidin-4(3H)-one + H2O <=> 5-Amino-6-(5'-phosphoribosylamino)uracil + Ammonia (R03459, EC 3.5.4.26). Catalysed by diaminohydroxyphosphoribosylaminopyrimidine deaminase / 5-amino-6-(5-phosphoribosylamino)uracil reductase: ribD (ECOPMV1_00400).
3. 5-Amino-6-(5'-phosphoribosylamino)uracil <=> 5-Amino-6-(5'-phospho-D-ribitylamino)uracil. 5-Amino-6-(5'-phospho-D-ribitylamino)uracil + NADP+ <=> 5-Amino-6-(5'-phosphoribosylamino)uracil + NADPH + H+ (R03458, EC 1.1.1.193). Catalysed by diaminohydroxyphosphoribosylaminopyrimidine deaminase / 5-amino-6-(5-phosphoribosylamino)uracil reductase: ribD.
4. 5-Amino-6-(5'-phospho-D-ribitylamino)uracil <=> 5-Amino-6-(1-D-ribitylamino)uracil. 5-Amino-6-(5'-phospho-D-ribitylamino)uracil + H2O <=> 5-Amino-6-(1-D-ribitylamino)uracil + Orthophosphate (R07280, EC 3.1.3.104). Catalysed by FMN hydrolase / 5-amino-6-(5-phospho-D-ribitylamino)uracil phosphatase: ybjI (ECOPMV1_00846); FMN hydrolase / 5-amino-6-(5-phospho-D-ribitylamino)uracil phosphatase: ECOPMV1_04150.
5. New starting compound: D-Ribulose 5-phosphate <=> L-3,4-Dihydroxybutan-2-one 4-phosphate. D-Ribulose 5-phosphate <=> L-3,4-Dihydroxybutan-2-one 4-phosphate + Formate (R07281, EC 4.1.99.12). Catalysed by 3,4-dihydroxy 2-butanone 4-phosphate synthase: ribB (ECOPMV1_03362).
6. 5-Amino-6-(1-D-ribitylamino)uracil + L-3,4-Dihydroxybutan-2-one 4-phosphate <=> 6,7-Dimethyl-8-(D-ribityl)lumazine. 5-Amino-6-(1-D-ribitylamino)uracil + L-3,4-Dihydroxybutan-2-one 4-phosphate <=> 6,7-Dimethyl-8-(D-ribityl)lumazine + 2 H2O + Orthophosphate (R04457, EC 2.5.1.78). Catalysed by 6,7-dimethyl-8-ribityllumazine synthase: ribH (ECOPMV1_00401).
7. 6,7-Dimethyl-8-(D-ribityl)lumazine <=> Riboflavin. 2 6,7-Dimethyl-8-(D-ribityl)lumazine <=> Riboflavin + 5-Amino-6-(1-D-ribitylamino)uracil (R00066, EC 2.5.1.9). Catalysed by riboflavin synthase: ribE (ECOPMV1_01757).
8. Riboflavin <=> FMN. ATP + Riboflavin <=> ADP + FMN (R00549, EC 2.7.1.26). Catalysed by riboflavin kinase / FMN adenylyltransferase: ribF (ECOPMV1_00023).
